Aminoacyl-tRNA biosynthesis in an organism or community that the file does not name
Subsystem of Ltho_harm (saranicolesousa/S4WC), a genome-scale metabolic model of an organism or community that the file does not name. It holds 19 reactions and 21 genes.
The model file names no subsystems; reactions are grouped by the subsystem or pathway that their identifiers have in BiGG, VMH, KEGG or MetaCyc, so a group may be only a fragment of its pathway.

1. L-Tyrosine:tRNA(Tyr) ligase (AMP-forming) (6.1.1.1)
   ATP(4-) + TRNA(Tyr) + L-tyrosine zwitterion => AMP(2-) + diphosphate(3-) + Tyr-tRNA(Tyr)  (cytosol)
   Genes: XP_002554058.1
   KEGG R02918

2. L-Methionine:tRNAMet ligase (AMP-forming) (6.1.1.10)
   ATP(4-) + L-methionine zwitterion + TRNA(Met) => AMP(2-) + Met-tRNA(Met) + diphosphate(3-)  (cytosol)
   Genes: XP_002552176.1
   KEGG R03659

3. L-Serine:tRNA(Ser) ligase (AMP-forming) (6.1.1.11)
   ATP(4-) + L-serine zwitterion + TRNA(Ser) => AMP(2-) + diphosphate(3-) + Ser-tRNA(Ser)  (cytosol)
   Genes: XP_002552567.1 or XP_002555272.1
   KEGG R03662

4. L-Aspartate:tRNA(Asp) ligase (AMP-forming) (6.1.1.12|6.1.1.23)
   L-aspartate + ATP(4-) + TRNA(Asp) => AMP(2-) + Asp-tRNA(Asp) + diphosphate(3-)  (cytosol)
   Genes: XP_002552906.1 or XP_002552960.1
   KEGG R05577

5. glycine:tRNA(Gly) ligase (AMP-forming) (6.1.1.14)
   ATP(4-) + glycine zwitterion + TRNA(Gly) => AMP(2-) + Gly-tRNA(Gly) + diphosphate(3-)  (cytosol)
   Genes: XP_002554705.1
   KEGG R03654

6. L-proline:tRNA(Pro) ligase (AMP-forming) (6.1.1.15)
   ATP(4-) + L-proline zwitterion + TRNA(Pro) => AMP(2-) + diphosphate(3-) + Pro-tRNA(Pro)  (cytosol)
   Genes: XP_002556430.1
   KEGG R03661

7. L-Cysteine:tRNA(Cys) ligase (AMP-forming) (6.1.1.16)
   ATP(4-) + L-cysteine zwitterion + TRNA(Cys) => AMP(2-) + Cys-tRNA(Cys) + diphosphate(3-)  (cytosol)
   Genes: XP_002554349.1
   KEGG R03650

8. L-Glutamine:tRNA(Gln) ligase (AMP-forming) (6.1.1.18)
   ATP(4-) + L-glutamine zwitterion + TRNA(Gln) => AMP(2-) + Gln-tRNA(Gln) + diphosphate(3-)  (cytosol)
   Genes: XP_002552669.1
   KEGG R03652

9. L-Arginine:tRNA(Arg) ligase (AMP-forming) (6.1.1.19)
   L-argininium + ATP(4-) + TRNA(Arg) => AMP(2-) + Arg-tRNA(Arg) + diphosphate(3-)  (cytosol)
   Genes: XP_002553608.1
   KEGG R03646

10. L-Tryptophan -tRNA(Trp) ligase (AMP-forming) (6.1.1.2)
   ATP(4-) + TRNA(Trp) + L-tryptophan zwitterion => AMP(2-) + diphosphate(3-) + Trp-tRNA(Trp)  (cytosol)
   Genes: XP_002552643.1
   KEGG R03664

11. L-Phenylalanine:tRNA(Ala) ligase (AMP-forming) (6.1.1.20)
   ATP(4-) + L-phenylalanine zwitterion + TRNA(Phe) => AMP(2-) + Phe-tRNA(Phe) + diphosphate(3-)  (cytosol)
   Genes: XP_002555836.1
   KEGG R03660

12. L-Histidine:tRNA(His) ligase (AMP-forming) (6.1.1.21)
   ATP(4-) + L-histidine zwitterion + TRNA(His) => AMP(2-) + His-tRNA(His) + diphosphate(3-)  (cytosol)
   Genes: XP_002552459.1
   KEGG R03655

13. L-Asparagine:tRNA(Asn) ligase (AMP-forming) (6.1.1.22)
   L-asparagine zwitterion + ATP(4-) + TRNA(Asn) => AMP(2-) + Asn-tRNA(Asn) + diphosphate(3-)  (cytosol)
   Genes: XP_002556429.1
   KEGG R03648

14. L-Threonine:tRNA(Thr) ligase (AMP-forming) (6.1.1.3)
   ATP(4-) + L-threonine zwitterion + TRNA(Thr) => AMP(2-) + diphosphate(3-) + Thr-tRNA(Thr)  (cytosol)
   Genes: XP_002551683.1
   KEGG R03663

15. L-Leucine:tRNA(Leu) ligase (AMP-forming) (6.1.1.4)
   ATP(4-) + L-leucine zwitterion + TRNA(Leu) => AMP(2-) + Leu-tRNA(Leu) + diphosphate(3-)  (cytosol)
   Genes: XP_002553207.1
   KEGG R03657

16. L-Isoleucine:tRNA(Ile) ligase (AMP-forming) (6.1.1.5)
   ATP(4-) + L-isoleucine zwitterion + TRNA(Ile) => AMP(2-) + Ile-tRNA(Ile) + diphosphate(3-)  (cytosol)
   Genes: XP_002552510.1
   KEGG R03656

17. L-lysine:tRNALys ligase (AMP-forming) (6.1.1.6)
   ATP(4-) + L-lysinium + TRNA(Lys) => AMP(2-) + Lys-tRNA(Lys) + diphosphate(3-)  (cytosol)
   Genes: XP_002552451.1
   KEGG R03658

18. L-Alanine:tRNA(Ala) ligase (AMP-forming) (6.1.1.7)
   L-alanine zwitterion + ATP(4-) + TRNA(Ala) => Ala-tRNA(Ala) + AMP(2-) + diphosphate(3-)  (cytosol)
   Genes: XP_002552804.1
   KEGG R03038

19. L-Valine:tRNAVal ligase (AMP-forming) (6.1.1.9)
   ATP(4-) + TRNA(Val) + L-valine zwitterion => AMP(2-) + diphosphate(3-) + Val-tRNA(Val)  (cytosol)
   Genes: XP_002554717.1
   KEGG R03665